One subsystem of AGORA2 Bacillus subtilis subsp natto BEST195, a genome-scale metabolic model of Bacillus subtilis subsp natto BEST195, version 2.01: 43 reactions and 35 genes.

1. (S)-2-methylbutanoyl-CoA:enzyme N6-(dihydrolipoyl)lysine S-(2-methylbutanoyl)transferase, EC 2.3.1.168
   2-methylbutanoyl-CoA(4-) + dihydrolipoamide <-> S-(2-Methylbutanoyl)-dihydrolipoamide + CoA  (cytosol)
   Genes: BSNT_RS12400
   MetaNetX MNXR80058

2. 3-methylbutanoyl-CoA:enzyme N6-(dihydrolipoyl)lysine, EC 2.3.1.168
   dihydrolipoamide + Isovaleryl-CoA <-> S-(2-Methylbutanoyl)-dihydrolipoamide + CoA  (cytosol)
   Genes: BSNT_RS12400
   MetaNetX MNXR80105

3. LPAMMBT2, EC 1.2.4.4
   2-Methyl-1-hydroxybutyl-TPP + lipoamide <-> S-(2-Methylbutanoyl)-dihydrolipoamide + Thiamine diphosphate  (cytosol)
   Genes: BSNT_RS12405 and unknown gene
   MetaNetX MNXR80309

4. Branched-chain alpha-keto acid dehydrogenase, E1 component, beta subunit (EC 1.2.4.4)
   3-methyl-2-oxobutanoate + H+ + Thiamine diphosphate -> 2-Methyl-1-hydroxypropyl-TPP + CO2  (cytosol)
   Genes: unknown gene and BSNT_RS12405
   MetaNetX MNXR75110

5. LPAMMPT, EC 1.2.4.4
   2-Methyl-1-hydroxypropyl-TPP + lipoamide <-> S-(2-Methylpropanoyl)-dihydrolipoamide + Thiamine diphosphate  (cytosol)
   Genes: unknown gene and BSNT_RS12405
   MetaNetX MNXR80306

6. 2-methylpropanoyl-coa[c]:enzyme N6-(dihydrolipoyl)lysine, EC 2.3.1.168
   dihydrolipoamide + isobutyryl-CoA(4-) <-> S-(2-Methylpropanoyl)-dihydrolipoamide + CoA  (cytosol)
   Genes: BSNT_RS12400
   MetaNetX MNXR79575

7. 3 methyl 2 oxopentanoate decarboxylase, EC 1.2.4.4
   3-methyl-2-oxopentanoate + H+ + Thiamine diphosphate -> 2-Methyl-1-hydroxybutyl-TPP + CO2  (cytosol)
   Genes: BSNT_RS12405 and unknown gene
   MetaNetX MNXR80308

8. 4-methyl-2-oxopentanoate decarboxylase, EC 1.2.4.4
   4-methyl-2-oxopentanoate + H+ + Thiamine diphosphate -> 3-Methyl-1-hydroxybutyl-TPP + CO2  (cytosol)
   Genes: BSNT_RS12405 and unknown gene
   MetaNetX MNXR75112

9. LPAMMBT, EC 1.2.4.4
   3-Methyl-1-hydroxybutyl-TPP + lipoamide <-> S-(3-Methylbutanoyl)-dihydrolipoamide + Thiamine diphosphate  (cytosol)
   Genes: BSNT_RS12405 and unknown gene
   MetaNetX MNXR80307

10. (S)-2-Aceto-2-hydroxybutanoate pyruvate-lyase (carboxylating), EC 2.2.1.6
   2-Oxobutanoate + Hydroxy ethyl Thiamin diphosphate <-> (S)-2-Aceto-2-hydroxybutanoate + Thiamine diphosphate  (cytosol)
   Genes: 645657.3.3735_7.peg or 645657.3.3736_6.peg
   MetaNetX MNXR79679

11. (S)-2-Aceto-2-hydroxybutanoate isomerase, EC 1.1.1.86, 5.4.99.3
   (S)-2-Aceto-2-hydroxybutanoate <-> (R)-3-Hydroxy-3-methyl-2-oxopentanoate  (cytosol)
   Genes: BSNT_RS14355
   MetaNetX MNXR76597

12. (R)-2,3-Dihydroxy-3-methylpentanoate:NADP+ oxidoreductase, EC 1.1.1.86
   (R)-2,3-Dihydroxy-3-methylpentanoate + NADP+ <-> (R)-3-Hydroxy-3-methyl-2-oxopentanoate + H+ + NADPH  (cytosol)
   Genes: BSNT_RS14355
   MetaNetX MNXR83171

13. ketol-acid reductoisomerase (2-Acetolactate), EC 1.1.1.86
   (S)-2-Aceto-2-hydroxybutanoate + H+ + NADPH <-> (R)-2,3-Dihydroxy-3-methylpentanoate + NADP+  (cytosol)
   Genes: 645657.3.3734.peg

14. Dihydroxy-acid dehydratase (2,3-dihydroxy-3-methylpentanoate), EC 4.2.1.9
   (R)-2,3-Dihydroxy-3-methylpentanoate -> 3-methyl-2-oxopentanoate + H2O  (cytosol)
   Genes: 645657.3.3099.peg
   MetaNetX MNXR79704

15. Isoleucine Transaminase, EC 2.6.1.42
   2-Oxoglutarate + L-isoleucine <-> 3-methyl-2-oxopentanoate + L-glutamate  (cytosol)
   Genes: 645657.3.1113_18.peg or 645657.3.748_18.peg
   Rhea 24804; KEGG R02199; MetaNetX MNXR96228

16. Leucine Transaminase, EC 2.6.1.42, 2.6.1.6, 2.6.1.67
   2-Oxoglutarate + L-leucine <-> 4-methyl-2-oxopentanoate + L-glutamate  (cytosol)
   Genes: 645657.3.1113_18.peg or 645657.3.748_18.peg
   Rhea 18324; KEGG R01090; MetaNetX MNXR96229

17. Valine Transaminase, EC 2.6.1.42, 2.6.1.6
   2-Oxoglutarate + L-valine <-> 3-methyl-2-oxobutanoate + L-glutamate  (cytosol)
   Genes: 645657.3.1113_18.peg or 645657.3.748_18.peg
   KEGG R01214; MetaNetX MNXR96230

18. 3-methyl-2-oxobutanoate synthase, EC 2.3.3.13, 4.1.3.12
   3-Carboxy-3-hydroxy-4-methylpentanoate + CoA + H+ <-> 3-methyl-2-oxobutanoate + Acetyl-CoA + H2O  (cytosol)
   Genes: 645657.3.3733.peg
   MetaNetX MNXR3135

19. Valine dehydrogenase (NAD+), EC 1.4.1.23
   H2O + NAD+ + L-valine <-> 3-methyl-2-oxobutanoate + H+ + NADH + Ammonium  (cytosol)
   Genes: 645657.3.3340.peg
   MetaNetX MNXR93715

20. pyruvatethiamin diphosphate acetaldehydetransferase, EC 2.2.1.6
   H+ + Pyruvate + Thiamine diphosphate -> CO2 + Hydroxy ethyl Thiamin diphosphate  (cytosol)
   Genes: (BSNT_RS14365 and BSNT_RS14360) or BSNT_RS19160 or (BSNT_RS08175 and BSNT_RS08180)
   MetaNetX MNXR73600

21. 2-Acetolactate pyruvate-lyase (carboxylating), EC 2.2.1.6
   (S)-2-Acetolactate + Thiamine diphosphate <-> Hydroxy ethyl Thiamin diphosphate + Pyruvate  (cytosol)
   Genes: 645657.3.3735_7.peg or 645657.3.3736_6.peg
   MetaNetX MNXR70454

22. Lipoamide synthase, EC 1.2.4.1
   S-Acetyldihydrolipoamide + Thiamine diphosphate -> Hydroxy ethyl Thiamin diphosphate + lipoamide  (cytosol)
   Genes: BSNT_RS08175 and BSNT_RS08180
   MetaNetX MNXR79609

23. (S)-2-methylbutanoyl-CoA:oxygen 2,3-oxidoreductase, EC 1.3.8.1
   2 2-methylbutanoyl-CoA(4-) + O2 -> 2 2-methylcrotonoyl-CoA(4-) + 2 H2O  (cytosol)
   Genes: BSNT_RS02570 or BSNT_RS19780 or BSNT_RS16910 or BSNT_RS12460
   MetaNetX MNXR79601

24. 3-Methylbutanoyl-CoA:(acceptor) 2,3-oxidoreductase, EC 1.3.8.4
   FAD + Isovaleryl-CoA <-> 3-methylbut-2-enoyl-CoA(4-) + FADH2  (cytosol)
   Genes: BSNT_RS10400
   MetaNetX MNXR81484

25. Methylcrotonyl-CoA carboxylase, EC 6.4.1.4
   3-methylbut-2-enoyl-CoA(4-) + ATP + Bicarbonate <-> trans-3-methylglutaconyl-CoA(5-) + ADP + H+ + phosphate  (cytosol)
   Genes: BSNT_RS10390 and BSNT_RS10370
   MetaNetX MNXR3438

26. (S)-3-Hydroxy-3-methylglutaryl-CoA hydro-lyase, EC 4.2.1.18
   Hydroxymethylglutaryl-CoA <-> trans-3-methylglutaconyl-CoA(5-) + H2O  (cytosol)
   Genes: BSNT_RS10375
   MetaNetX MNXR3519

27. acyl-CoA dehydrogenase (Isobutiryl-CoA), EC 1.3.8.1
   2 isobutyryl-CoA(4-) + O2 -> 2 2-Methylprop-2-enoyl-CoA + 2 H2O  (cytosol)
   Genes: BSNT_RS12460 or BSNT_RS16910 or BSNT_RS02570 or BSNT_RS19780
   MetaNetX MNXR428

28. dihydroxy-acid dehydratase (2,3-dihydroxy-3-methylbutanoate), EC 4.2.1.9
   (R)-2,3-Dihydroxy-3-methylbutanoate -> 3-methyl-2-oxobutanoate + H2O  (cytosol)
   Genes: 645657.3.3099.peg
   MetaNetX MNXR68691

29. 3 hydroxyisobutyrate dehydrogenase, EC 1.1.1.31
   3-hydroxy-2-methylpropanoate + NAD+ -> 2-methyl-3-oxopropanoate + H+ + NADH  (cytosol)
   Genes: BSNT_RS04390 or BSNT_RS16920
   MetaNetX MNXR2960

30. methylmalonate-semialdehyde dehydrogenase, EC 1.2.1.27
   2-methyl-3-oxopropanoate + CoA + NAD+ -> CO2 + NADH + Propanoyl-CoA  (cytosol)
   Genes: BSNT_RS21165
   MetaNetX MNXR3609

31. (2R,3S)-3-methylmalate:NAD+ oxidoreductase
   D-erythro-3-Methylmalate + NAD+ -> 2-Oxobutanoate + CO2 + NADH  (cytosol)
   Genes: 645657.3.3732.peg

32. 3-isopropylmalate dehydrogenase (EC 1.1.1.85)
   3-Carboxy-2-hydroxy-4-methylpentanoate + NAD+ <-> 3-Carboxy-4-methyl-2-oxopentanoate + H+ + NADH  (cytosol)
   Genes: 645657.3.3732.peg
   MetaNetX MNXR3132

33. 2-Oxo-4-methyl-3-carboxypentanoate decarboxylation, EC 1.1.1.85
   3-Carboxy-4-methyl-2-oxopentanoate + H+ -> 4-methyl-2-oxopentanoate + CO2  (cytosol)
   MetaNetX MNXR3962

34. 3-isopropylmalate dehydratase, EC 4.2.1.33
   3-Carboxy-2-hydroxy-4-methylpentanoate <-> 2-Isopropylmaleate + H2O  (cytosol)
   Genes: 645657.3.3730_16.peg or 645657.3.3731_15.peg
   MetaNetX MNXR3134

35. 2-isopropylmalate hydratase, EC 4.2.1.33
   2-Isopropylmaleate + H2O <-> 3-Carboxy-3-hydroxy-4-methylpentanoate  (cytosol)
   Genes: 645657.3.3730_16.peg or 645657.3.3731_15.peg
   MetaNetX MNXR3133

36. ketol-acid reductoisomerase (2,3-dihydroxy-3-methylbutanoate), EC 1.1.1.86
   (R)-2,3-Dihydroxy-3-methylbutanoate + NADP+ <-> (S)-2-Acetolactate + H+ + NADPH  (cytosol)
   Genes: 645657.3.3734.peg
   MetaNetX MNXR69294

37. (S)-2-Acetolactate isomerase, EC 5.4.99.3, 1.1.1.86
   (S)-2-Acetolactate <-> 2-Oxo-3-hydroxyisovalerate  (cytosol)
   Genes: 645657.3.3734.peg
   MetaNetX MNXR74397

38. ketol-acid reductoisomerase (2,3-dihydroxy-3-methylbutanoate), EC 1.1.1.86
   (R)-2,3-Dihydroxy-3-methylbutanoate + NADP+ <-> 2-Oxo-3-hydroxyisovalerate + H+ + NADPH  (cytosol)
   Genes: 645657.3.3734.peg
   MetaNetX MNXR74267

39. L-leucine:NAD+ oxidoreductase(deaminating) irreversible
   H2O + L-leucine + NAD+ -> 4-methyl-2-oxopentanoate + H+ + NADH + Ammonium  (cytosol)
   Genes: 645657.3.3340.peg

40. ile-L[c]:nad[c]+ oxidoreductase(deaminating) irreversible
   H2O + L-isoleucine + NAD+ -> 3-methyl-2-oxopentanoate + H+ + NADH + Ammonium  (cytosol)
   Genes: 645657.3.3340.peg

41. 2-Methylacetyl-CoA thiolase, EC 2.3.1.16
   2-methylacetoacetyl-CoA(4-) + CoA -> Acetyl-CoA + Propanoyl-CoA  (cytosol)
   Genes: BSNT_RS12470 or (BSNT_RS16915 or BSNT_RS05805)
   MetaNetX MNXR342

42. methylmalonate-semialdehyde dehydrogenase (malonic semialdehyde), EC 1.2.1.27
   CoA + 3-oxopropanoate + NAD+ -> Acetyl-CoA + CO2 + NADH  (cytosol)
   Genes: BSNT_RS21165
   MetaNetX MNXR3607

43. 3-oxoacid CoA-transferase (Succinyl-CoA: acetoacetate), EC 2.8.3.5
   Acetoacetate + Succinyl-CoA -> Acetoacetyl-CoA + Succinate  (cytosol)
   Genes: BSNT_RS20710 or BSNT_RS20715

Genes: BSNT_RS14355, BSNT_RS12400, BSNT_RS12405, 645657.3.3733.peg, 645657.3.3735_7.peg, 645657.3.3736_6.peg, BSNT_RS14365, BSNT_RS14360, BSNT_RS19160, BSNT_RS08175, BSNT_RS08180, BSNT_RS02570, BSNT_RS19780, BSNT_RS16910, BSNT_RS12460, BSNT_RS10400, 645657.3.3734.peg, 645657.3.3099.peg, BSNT_RS04390, BSNT_RS16920, 645657.3.1113_18.peg, 645657.3.748_18.peg, 645657.3.3732.peg, 645657.3.3730_16.peg, 645657.3.3731_15.peg, 645657.3.3340.peg, BSNT_RS12470, BSNT_RS16915, BSNT_RS05805, BSNT_RS10390, BSNT_RS10370, BSNT_RS10375, BSNT_RS21165, BSNT_RS20710, BSNT_RS20715

Subsystem: Valine, leucine, and isoleucine metabolism